# Triacylglycerol Degradation TG(18:1(9Z)/20:0/22:0) (SMP0012850, PW013713)

Organism: Arabidopsis thaliana
Category: Metabolic

## Description
In higher plants, the primary seed storage reserve is triacylglycerol rather than carbohydrates. Thus, triacylglycerol degradation is an important pathway from which plants obtain energy for growth. First, triacylglycerol lipase, an enzyme localized to the oil body (storage vacuole) membrane, catalyzes the conversion of a triglyceride into a 1,2-diglyceride. Second, the predicted enzyme diglyceride lipase (coloured orange in the image) is theorized to catalyze the conversion of a 1,2-diglyceride iinto a 2-acylglycerol. Third, a 2-acylglycerol is spontaneously converted into a 1-monoglyceride. Fourth, acylhydrolase catalyzes the conversion of a 1-monoglyceride into glycerol. Fifth, glycerol kinase catalyzes the conversion of glycerol into glycerol 3-phosphate. Sixth, glycerol-3-phosphate dehydrogenase (coloured dark green in the image), localized to the mitochondrial inner membrane, catalyzes the conversion of glycerol 3-phosphate into glycerone phosphate.

## Proteins
glycerol kinase (NHO1, Q9M8L4); acylhydrolase (DSEL, O49523); glycerol 3-phosphate transporter (?, Z0Z000); glycerol-3-phosphate dehydrogenase (SDP6, Q9SS48); diglyceride lipase (?, Z0Z000); triacylglycerol lipase (SDP1, Q9LZA6)

## Metabolites
Adenosine diphosphate; Adenosine triphosphate; Arachidic acid; Behenic acid; DG(18:1(9Z)/20:0/0:0); Glycerol; Glycerol 3-phosphate; Glycerone phosphate; Hydrogen Ion; MG(0:0/20:0/0:0); MG(20:0/0:0/0:0); Oleic acid; TG(18:1(9Z)/20:0/22:0); Water; an electron-transfer quinone; electron-transfer quinol

## Reactions and transport
1. Water + TG(18:1(9Z)/20:0/22:0) => DG(18:1(9Z)/20:0/0:0) + Hydrogen Ion + Behenic acid; enzyme: triacylglycerol lipase (SDP1); EC 3.1.1.3
2. Water + DG(18:1(9Z)/20:0/0:0) => MG(0:0/20:0/0:0) + Oleic acid + Hydrogen Ion; enzyme: diglyceride lipase (?); EC 3.1.1.34/3.1.1.79
3. MG(0:0/20:0/0:0) => MG(20:0/0:0/0:0); spontaneous
4. Water + MG(20:0/0:0/0:0) => Glycerol + Arachidic acid + Hydrogen Ion; enzyme: acylhydrolase (DSEL); EC 3.1.1.23
5. Glycerol + Adenosine triphosphate <=> Adenosine diphosphate + Hydrogen Ion + Glycerol 3-phosphate; enzyme: glycerol kinase (NHO1); EC 2.7.1.30
6. Transport: Glycerol 3-phosphate [Cytosol] => Glycerol 3-phosphate [Mitochondrial Inner Membrane]; transporter: glycerol 3-phosphate transporter (?)
7. Glycerol 3-phosphate + an electron-transfer quinone => Glycerone phosphate + electron-transfer quinol; enzyme: glycerol-3-phosphate dehydrogenase (SDP6); EC 1.1.5.3

## Linked pathways
diacylglycerol and triacylglycerol biosynthesis via TG(18:1(9Z)/20:0/22:0)

## References
PMID 22303259, PMID 21477884, PMID 14756771, PMID 12586344